Arginine and proline metabolism in Homo sapiens
Subsystem of human erythrocyte (charlesrocabert/MetEvolSim), a genome-scale metabolic model of Homo sapiens. It holds 6 reactions.
The model file names no subsystems; reactions are grouped by the subsystem or pathway that their identifiers have in BiGG, VMH, KEGG or MetaCyc, so a group may be only a fragment of its pathway.

- S-Adenosyl-L-methionine + H+ => S-Adenosylmethioninamine + CO2 in the cytoplasm. adenosylmethionine decarboxylase (EC 4.1.1.50), no gene assigned.
- S-Adenosylmethioninamine + Putrescine => 5-Methylthioadenosine + H+ + Spermidine in the cytoplasm. spermidine synthase (EC 2.5.1.16), no gene assigned.
- 5-Methylthioadenosine + Phosphate => 5-Methylthio-5-deoxy-D-ribose 1-phosphate + Adenine in the cytoplasm. 5'-methylthioadenosine phosphorylase (EC 2.4.2.28), no gene assigned.
- 5-Methylthio-5-deoxy-D-ribose 1-phosphate <=> 5-Methylthio-5-deoxy-D-ribulose 1-phosphate in the cytoplasm. 5-methylthioribose-1-phosphate isomerase (EC 5.3.1.23), no gene assigned.
- 5-Methylthio-5-deoxy-D-ribulose 1-phosphate <=> 2,3-diketo-5-methylthio-1-phosphopentane + H2O in the cytoplasm. 5-Methylthio-5-deoxy-D-ribulose 1-phosphate dehydratase (EC 3.1.3.77, 4.2.1.109), no gene assigned. KEGG R07392.
- H+ + Ornithine <=> CO2 + Putrescine in the cytoplasm. Ornithine Decarboxylase (EC 4.1.1.17), no gene assigned.